iCN718 strain model 470.773, a genome-scale metabolic model of Acinetobacter baumannii strain 470.773: subsystems with one or two reactions

Pentose and glucuronate interconversions
1. UDPglucose 6-dehydrogenase (UDPGD), EC 1.1.1.22
   H2O + 2 NAD+ + UDPglucose <=> 3 H+ + 2 NADH + UDP-D-glucuronate  (cytosol)
   Genes: ABAYE3802

Galactose metabolism
1. UTP-glucose-1-phosphate uridylyltransferase (irreversible) (GALUi), EC 2.7.7.64, 2.7.7.9
   D-Glucose 1-phosphate + H+ + UTP C9H11N2O15P3 <=> Diphosphate + UDPglucose  (cytosol)
   Genes: ABAYE3803
2. UDPglucose 4-epimerase (UDPG4E), EC 5.1.3.2
   UDPglucose <=> UDPgalactose  (cytosol)
   Genes: ABAYE1562

Ascorbate and aldarate metabolism
1. Aldehyde dehydrogenase  D Glucuronolactone  NADH (ALDD32), EC 1.2.1.3
   D Glucurone C6H8O6 + 2 H2O + NAD+ <=> D-Glucarate + 3 H+ + NADH  (cytosol)
   Genes: ABAYE1028 or ABAYE1460 or ABAYE2333 or ABAYE2837

Inositol metabolism
1. Methylmalonate-semialdehyde dehydrogenase (malonic semialdehyde) (MMSAD3), EC 1.2.1, 1.2.1.18, 1.2.1.27
   CoA + Malonate semialdehyde + NAD+ => Acetyl-CoA + CO2 + NADH  (cytosol)
   Genes: ABAYE1296 or ABAYE3768

Taurine and hypotaurine metabolism
1. Taurine dioxygenase (TAUDO), EC 1.14.11.17
   2-Oxoglutarate + O2 + Taurine C2H7NO3S => Aminoacetaldehyde + CO2 + H+ + Sulfite + Succinate  (cytosol)
   Genes: ABAYE2209

D-Glutamine and D-glutamate metabolism
1. GMNA
   D glutamine => D-Glutamate + Ammonium  (cytosol)
   Genes: ABAYE2832 or ABAYE2188
2. Glutamate racemase (GLUR), EC 5.1.1.3
   D-Glutamate <=> L-Glutamate  (cytosol)
   Genes: ABAYE0082 or ABAYE3395

D-Alanine metabolism
1. Alanine racemase (ALAR), EC 5.1.1.1
   L-Alanine <=> D-Alanine  (cytosol)
   Genes: ABAYE1380 or ABAYE3773
2. D-alanine-D-alanine ligase (reversible) (ALAALAr), EC 6.3.2.4
   2 D-Alanine + ATP C10H12N5O13P3 => ADP C10H12N5O10P2 + D-Alanyl-D-alanine + H+ + Phosphate  (cytosol)
   Genes: ABAYE0150

Coenzymes and prosthetic groups
1. Folate reductase (FOLR2), EC 1.5.1.3
   7,8-Dihydrofolate + NADP+ => Folate + NADPH  (cytosol)
   Genes: ABAYE3315 or ABAYE3644

Biomass and maintenance functions
1. ATP maintenance requirement (ATPM), EC 3.6.1.15, 3.6.1.3, 3.6.1.5
   ATP C10H12N5O13P3 + H2O => ADP C10H12N5O10P2 + H+ + Phosphate  (cytosol)
2. BIOMASS__3
   46 ATP C10H12N5O13P3 + 0.03 Cav c + 0.02 Lipids c + 0.005 Lps c + 0.027 Peptido + 0.04 Phospholipid c + 0.6 protein + 0.19 RNA c => 46 ADP C10H12N5O10P2 + Biomass: total + 46 Phosphate  (cytosol)

IMAL transport
1. Maltose transport in via proton symport (MALTt2)
   H+ [extracellular space] + Maltose C12H22O11 [extracellular space] => H+ [cytosol] + Maltose C12H22O11 [cytosol]

FRU transport
1. D-fructose transport via PEP:Pyr PTS (FRUpts)
   D-Fructose [extracellular space] + Phosphoenolpyruvate [cytosol] => D-Fructose 1-phosphate [cytosol] + Pyruvate [cytosol]

GLC transport
1. D-glucose transport via ABC system (GLCabc), EC 3.6.3.17
   ATP C10H12N5O13P3 [cytosol] + D-Glucose [extracellular space] + H2O [cytosol] => ADP C10H12N5O10P2 [cytosol] + D-Glucose [cytosol] + H+ [cytosol] + Phosphate [cytosol]

GLUC transport
1. D gluconate transport via proton symport (GLCNt2ir)
   D Gluconate C6H11O7 [extracellular space] + H+ [extracellular space] => D Gluconate C6H11O7 [cytosol] + H+ [cytosol]

MLT transport
1. Maltose transport via ABC system (MALTabc), EC 3.6.3.19
   ATP C10H12N5O13P3 [cytosol] + H2O [cytosol] + Maltose C12H22O11 [extracellular space] => ADP C10H12N5O10P2 [cytosol] + H+ [cytosol] + Maltose C12H22O11 [cytosol] + Phosphate [cytosol]

MNT transport
1. Mannitol transport via PEP:Pyr PTS (MNLpts)
   D-Mannitol [extracellular space] + Phosphoenolpyruvate [cytosol] => D-Mannitol 1-phosphate [cytosol] + Pyruvate [cytosol]

NAGA transport
1. N-Acetyl-D-glucosamine transport via PEP:Pyr PTS (ACGApts)
   N-Acetyl-D-glucosamine [extracellular space] + Phosphoenolpyruvate [cytosol] => N-Acetyl-D-glucosamine 6-phosphate [cytosol] + Pyruvate [cytosol]

SUC transport
1. Sucrose transport in via ABC transport (SUCRabc)
   ATP C10H12N5O13P3 [cytosol] + H2O [cytosol] + Sucrose C12H22O11 [extracellular space] => ADP C10H12N5O10P2 [cytosol] + H+ [cytosol] + Phosphate [cytosol] + Sucrose C12H22O11 [cytosol]

TRE transport
1. Trehalose transport in via proton symporter (TREt2)
   H+ [extracellular space] + Trehalose [extracellular space] => H+ [cytosol] + Trehalose [cytosol]

2PG transport
1. D Glycerate 2 phosphate transport inout via proton symport (2PGt6)
   D-Glycerate 2-phosphate [extracellular space] + H+ [extracellular space] => D-Glycerate 2-phosphate [cytosol] + H+ [cytosol]

3PG transport
1. 3 Phospho D glycerate transport inout via proton symport (3PGt6)
   3-Phospho-D-glycerate [extracellular space] + H+ [extracellular space] => 3-Phospho-D-glycerate [cytosol] + H+ [cytosol]

AKG transport
1. 2 oxoglutarate reversible transport via symport (AKGt2r)
   2-Oxoglutarate [extracellular space] + H+ [extracellular space] => 2-Oxoglutarate [cytosol] + H+ [cytosol]
   Genes: ABAYE0815

CIT transport
1. Citrate reversible transport via symport (CITt2r)
   Citrate [extracellular space] + H+ [extracellular space] => Citrate [cytosol] + H+ [cytosol]

FORMATE transport
1. Formate transport via diffusion (FORt)
   Formate [extracellular space] => Formate [cytosol]

ICIT transport
1. Isocitrate transport inout via proton symport (ICITt2)
   H+ [extracellular space] + Isocitrate [extracellular space] => H+ [cytosol] + Isocitrate [cytosol]

MAL transport
1. Malate transport via proton symport (2 H) (MALt2_2)
   2 H+ [extracellular space] + L-Malate [extracellular space] => 2 H+ [cytosol] + L-Malate [cytosol]
   Genes: ABAYE1360 or ABAYE1202
2. SUCMALt
   L-Malate [cytosol] + Succinate [extracellular space] <=> L-Malate [extracellular space] + Succinate [cytosol]

SUCC transport
1. Succinate transport via proton symport (SUCCt2r)
   H+ [extracellular space] + Succinate [extracellular space] => H+ [cytosol] + Succinate [cytosol]
   Genes: ABAYE2858
2. Succinate transport via ABC system (SUCCabc)
   ATP C10H12N5O13P3 [cytosol] + H2O [cytosol] + Succinate [extracellular space] => ADP C10H12N5O10P2 [cytosol] + H+ [cytosol] + Phosphate [cytosol] + Succinate [cytosol]

GLYCOLATE transport
1. Glycolate transport via diffusion (GLYCLTt)
   Glycolate C2H3O3 [extracellular space] => Glycolate C2H3O3 [cytosol]

NO3 transport
1. Nitrate transport, extracellular (NO3t)
   Nitrate [extracellular space] => Nitrate [cytosol]
   Genes: ABAYE1150 or ABAYE1725 or ABAYE1768 or ABAYE1785

PI transport
1. Phosphate transport in/out via three Na+ symporter (PIt7)
   3 Sodium [extracellular space] + Phosphate [extracellular space] => 3 Sodium [cytosol] + Phosphate [cytosol]
   Genes: ABAYE3171

SLF transport
1. Sulfate transport via ABC system (SULabc), EC 3.6.3.25
   ATP C10H12N5O13P3 [cytosol] + H2O [cytosol] + Sulfate [extracellular space] => ADP C10H12N5O10P2 [cytosol] + H+ [cytosol] + Phosphate [cytosol] + Sulfate [cytosol]
   Genes: ABAYE0928 and ABAYE0926 and ABAYE0930 and ABAYE0927

ASP transport
1. L-aspartate transport via ABC system (ASPabc), EC 3.6.3.21
   L-Aspartate [extracellular space] + ATP C10H12N5O13P3 [cytosol] + H2O [cytosol] => ADP C10H12N5O10P2 [cytosol] + L-Aspartate [cytosol] + H+ [cytosol] + Phosphate [cytosol]
   Genes: artP and ABAYE2160 and ABAYE2161 and ABAYE2159
2. L aspartate reversible transport via proton symport (ASPt2r)
   L-Aspartate [extracellular space] + H+ [extracellular space] => L-Aspartate [cytosol] + H+ [cytosol]
   Genes: ABAYE3346

CYS transport
1. L-cysteine transport via ABC system (CYSabc), EC 3.6.3.21
   ATP C10H12N5O13P3 [cytosol] + L-Cysteine [extracellular space] + H2O [cytosol] => ADP C10H12N5O10P2 [cytosol] + L-Cysteine [cytosol] + H+ [cytosol] + Phosphate [cytosol]
2. L cysteine reversible transport via proton symport (CYSt2r)
   L-Cysteine [extracellular space] + H+ [extracellular space] => L-Cysteine [cytosol] + H+ [cytosol]

DALA transport
1. D-alanine transport via proton symport (DALAt2r)
   D-Alanine [extracellular space] + H+ [extracellular space] => D-Alanine [cytosol] + H+ [cytosol]

DGLU transport
1. D glutamate transport in via proton symport (GLU_Dt2)
   D-Glutamate [extracellular space] + H+ [extracellular space] => D-Glutamate [cytosol] + H+ [cytosol]

HIS transport
1. L-histidine transport via ABC system (HISabc), EC 3.6.3.21
   ATP C10H12N5O13P3 [cytosol] + H2O [cytosol] + L-Histidine [extracellular space] => ADP C10H12N5O10P2 [cytosol] + H+ [cytosol] + L-Histidine [cytosol] + Phosphate [cytosol]
   Genes: ABAYE1177 or ABAYE1180 or ABAYE1179 or ABAYE1178
2. L histidine reversible transport via proton symport (HISt2r)
   H+ [extracellular space] + L-Histidine [extracellular space] => H+ [cytosol] + L-Histidine [cytosol]

ILE transport
1. L-isoleucine transport via ABC system (ILEabc)
   ATP C10H12N5O13P3 [cytosol] + H2O [cytosol] + L-Isoleucine [extracellular space] => ADP C10H12N5O10P2 [cytosol] + H+ [cytosol] + L-Isoleucine [cytosol] + Phosphate [cytosol]
2. L isoleucine reversible transport via proton symport (ILEt2r)
   H+ [extracellular space] + L-Isoleucine [extracellular space] => H+ [cytosol] + L-Isoleucine [cytosol]
   Genes: ABAYE1619

LEU transport
1. L-leucine transport via ABC system (LEUabc)
   ATP C10H12N5O13P3 [cytosol] + H2O [cytosol] + L-Leucine [extracellular space] => ADP C10H12N5O10P2 [cytosol] + H+ [cytosol] + L-Leucine [cytosol] + Phosphate [cytosol]
2. L leucine reversible transport via proton symport (LEUt2r)
   H+ [extracellular space] + L-Leucine [extracellular space] => H+ [cytosol] + L-Leucine [cytosol]
   Genes: ABAYE1619

LYS transport
1. L-lysine transport via ABC system (LYSabc), EC 3.6.3.21
   ATP C10H12N5O13P3 [cytosol] + H2O [cytosol] + L-Lysine [extracellular space] => ADP C10H12N5O10P2 [cytosol] + H+ [cytosol] + L-Lysine [cytosol] + Phosphate [cytosol]
   Genes: ABAYE2253
2. L lysine transport out via proton antiport reversible (LYSt3r)
   H+ [extracellular space] + L-Lysine [cytosol] <=> H+ [cytosol] + L-Lysine [extracellular space]
   Genes: ABAYE0237 or ABAYE2263 or ABAYE2673 or ABAYE1306

MET transport
1. L-methionine transport via ABC system (METabc)
   ATP C10H12N5O13P3 [cytosol] + H2O [cytosol] + L-Methionine [extracellular space] => ADP C10H12N5O10P2 [cytosol] + H+ [cytosol] + L-Methionine [cytosol] + Phosphate [cytosol]
   Genes: (ABAYE1365 or ABAYE2168 or ABAYE2167 or ABAYE2638) and (ABAYE2170 or ABAYE1363)
2. L methionine reversible transport via proton symport (METt2r)
   H+ [extracellular space] + L-Methionine [extracellular space] => H+ [cytosol] + L-Methionine [cytosol]

PHE transport
1. L phenylalanine reversible transport via proton symport (PHEt2r)
   H+ [extracellular space] + L-Phenylalanine [extracellular space] => H+ [cytosol] + L-Phenylalanine [cytosol]
   Genes: ABAYE1600 and (ABAYE1031 or ABAYE0069 or ABAYE0720)
2. L-phenylalanine transport via diffusion (extracellular to cytosol) (PHEtec)
   L-Phenylalanine [extracellular space] => L-Phenylalanine [cytosol]

SER transport
1. L-serine transport via ABC system (SERabc)
   ATP C10H12N5O13P3 [cytosol] + H2O [cytosol] + L-Serine [extracellular space] => ADP C10H12N5O10P2 [cytosol] + H+ [cytosol] + Phosphate [cytosol] + L-Serine [cytosol]
2. L serine reversible transport via proton symport (SERt2r)
   H+ [extracellular space] + L-Serine [extracellular space] => H+ [cytosol] + L-Serine [cytosol]

THR transport
1. L-threonine transport via ABC system (THRabc)
   ATP C10H12N5O13P3 [cytosol] + H2O [cytosol] + L-Threonine [extracellular space] => ADP C10H12N5O10P2 [cytosol] + H+ [cytosol] + Phosphate [cytosol] + L-Threonine [cytosol]
2. L threonine reversible transport via proton symport (THRt2r)
   H+ [extracellular space] + L-Threonine [extracellular space] => H+ [cytosol] + L-Threonine [cytosol]

TRP transport
1. L tryptophan reversible transport via proton symport (TRPt2r)
   H+ [extracellular space] + L-Tryptophan [extracellular space] => H+ [cytosol] + L-Tryptophan [cytosol]
   Genes: ABAYE1031 or ABAYE0069 or ABAYE0720

TYR transport
1. L tyrosine reversible transport via proton symport (TYRt2r)
   H+ [extracellular space] + L-Tyrosine [extracellular space] => H+ [cytosol] + L-Tyrosine [cytosol]
   Genes: ABAYE1031 or ABAYE0069 or ABAYE0720
2. L-tyrosine transport (TYRt)
   L-Tyrosine [extracellular space] => L-Tyrosine [cytosol]

VAL transport
1. L-valine transport via ABC system (VALabc)
   ATP C10H12N5O13P3 [cytosol] + H2O [cytosol] + L-Valine [extracellular space] => ADP C10H12N5O10P2 [cytosol] + H+ [cytosol] + Phosphate [cytosol] + L-Valine [cytosol]
2. L valine reversible transport via proton symport (VALt2r)
   H+ [extracellular space] + L-Valine [extracellular space] => H+ [cytosol] + L-Valine [cytosol]
   Genes: ABAYE1619

DSER transport
1. D-serine transport via proton symport (DSERt2)
   H+ [extracellular space] + D-Serine [extracellular space] => H+ [cytosol] + D-Serine [cytosol]

ORN transport
1. Ornithine transport via ABC system (ORNabc), EC 3.6.3.21
   ATP C10H12N5O13P3 [cytosol] + H2O [cytosol] + Ornithine [extracellular space] => ADP C10H12N5O10P2 [cytosol] + H+ [cytosol] + Ornithine [cytosol] + Phosphate [cytosol]
   Genes: ABAYE2253

PTRC transport
1. Putrescine transport via ABC system (PTRCabc), EC 3.6.3.31
   ATP C10H12N5O13P3 [cytosol] + H2O [cytosol] + Putrescine [extracellular space] => ADP C10H12N5O10P2 [cytosol] + H+ [cytosol] + Phosphate [cytosol] + Putrescine [cytosol]

SPRMD transport
1. Spermidine transport via ABC system (SPMDabc), EC 3.6.3.31
   ATP C10H12N5O13P3 [cytosol] + H2O [cytosol] + Spermidine [extracellular space] => ADP C10H12N5O10P2 [cytosol] + H+ [cytosol] + Phosphate [cytosol] + Spermidine [cytosol]

UREA transport
1. Urea transport via facilitate diffusion (UREAt)
   Urea CH4N2O [extracellular space] => Urea CH4N2O [cytosol]

CHOLINE transport
1. Choline transport via proton symport (CHLt2)
   Choline C5H14NO [extracellular space] + H+ [extracellular space] => Choline C5H14NO [cytosol] + H+ [cytosol]
   Genes: ABAYE2963 or (ABAYE2864 or ABAYE2865 or ABAYE0190)

ADN transport
1. Adenosine transport in via proton symport (ADNt2)
   Adenosine [extracellular space] + H+ [extracellular space] => Adenosine [cytosol] + H+ [cytosol]

CYTD transport
1. Cytidine transport in via proton symport (CYTDt2)
   Cytidine [extracellular space] + H+ [extracellular space] => Cytidine [cytosol] + H+ [cytosol]

DA transport
1. Deoxyadenosine transport in via proton symport (DADNt2)
   Deoxyadenosine [extracellular space] + H+ [extracellular space] => Deoxyadenosine [cytosol] + H+ [cytosol]

DC transport
1. Deoxycytidine transport in via proton symport (DCYTt2)
   Deoxycytidine [extracellular space] + H+ [extracellular space] => Deoxycytidine [cytosol] + H+ [cytosol]

DG transport
1. Deoxyguanosine transport in via proton symport (DGSNt2)
   Deoxyguanosine [extracellular space] + H+ [extracellular space] => Deoxyguanosine [cytosol] + H+ [cytosol]

DT transport
1. Thymidine transport in via proton symport (THMDt2)
   H+ [extracellular space] + Thymidine C10H14N2O5 [extracellular space] => H+ [cytosol] + Thymidine C10H14N2O5 [cytosol]

DU transport
1. Deoxyuridine transport in via proton symport (DURIt2)
   Deoxyuridine [extracellular space] + H+ [extracellular space] => Deoxyuridine [cytosol] + H+ [cytosol]

GSN transport
1. Guanosine transport in via proton symport (GSNt2)
   Guanosine [extracellular space] + H+ [extracellular space] => Guanosine [cytosol] + H+ [cytosol]

URI transport
1. Uridine transport in via proton symport (URIt2)
   H+ [extracellular space] + Uridine [extracellular space] => H+ [cytosol] + Uridine [cytosol]

CT transport
1. Cytosine transport in via proton symport (CSNt2)
   Cytosine [extracellular space] + H+ [extracellular space] => Cytosine [cytosol] + H+ [cytosol]
   Genes: ABAYE2331 or ABAYE2145

XAN transport
1. Xanthine transport in via proton symport (XANt2)
   H+ [extracellular space] + Xanthine [extracellular space] => H+ [cytosol] + Xanthine [cytosol]
   Genes: ABAYE0645

URA transport
1. Uracil transport in via proton symport (URAt2)
   H+ [extracellular space] + Uracil [extracellular space] => H+ [cytosol] + Uracil [cytosol]
   Genes: ABAYE0027 or (ABAYE2331 or ABAYE2145)

TR transport
1. Taurine transport via ABC system (TAURabc), EC 3.6.3.36
   ATP C10H12N5O13P3 [cytosol] + H2O [cytosol] + Taurine C2H7NO3S [extracellular space] => ADP C10H12N5O10P2 [cytosol] + H+ [cytosol] + Phosphate [cytosol] + Taurine C2H7NO3S [cytosol]
   Genes: tauB or ABAYE2210 or ABAYE2212 or ((ABAYE3841 or ABAYE3840) and ABAYE3843 and ssuB)

ETHA transport
1. Ethanolamine transport inout via proton symport (ETHAt6)
   Ethanolamine [extracellular space] + H+ [extracellular space] => Ethanolamine [cytosol] + H+ [cytosol]

BETAINE transport
1. Glycine betaine transport via ABC system (GLYBabc)
   ATP C10H12N5O13P3 [cytosol] + Glycine betaine [extracellular space] + H2O [cytosol] => ADP C10H12N5O10P2 [cytosol] + Glycine betaine [cytosol] + H+ [cytosol] + Phosphate [cytosol]
   Genes: ABAYE3090

BZ transport
1. Benzoate transport (diffusion) (BZt)
   Benzoate [extracellular space] => Benzoate [cytosol]

Cyanoamino acid metabolism
1. GGGTPP1
   N-Carbamoyl-beta-alanine + L-Glutamate + H+ => Gamma-Glutamyl-beta-cyanoalanine  (cytosol)
   Genes: ABAYE2905
2. GGGTPP2
   3-Aminopropiononitrile + L-Glutamate + H+ => Gamma-Glutamyl-beta-aminopropiononitrile  (cytosol)
   Genes: ABAYE2905

Glycolysis/Gluconeogensis/Butanoate metabolism
1. Acetolactate synthase (step 1) (ACLSa)
   H+ + Pyruvate + Thiamine diphosphate => 2-(alpha-Hydroxyethyl)thiamine diphosphate + CO2  (cytosol)

Fatty acid biosynthesis             (nonanoic acid; c9:0)
1. NONACP
   3 Malonyl-[acyl-carrier protein] + 6 NADPH + Propanoyl-ACP => 3 Acyl carrier protein + 3 CO2 + 6 NADP+ + Nonanoyl-ACP  (cytosol)
   Genes: ABAYE1514 or ABAYE1706 or ABAYE2246 or (ABAYE2992 and ABAYE3250 and ABAYE2951 and ABAYE2562 and ABAYE1586)

Fatty acid biosynthesis             (decanoic acid; c10:0)
1. DECACP
   Acetyl-ACP + 4 Malonyl-[acyl-carrier protein] + 8 NADPH => 4 Acyl carrier protein + 4 CO2 + Decanoyl acyl carrier protein + 8 NADP+  (cytosol)
   Genes: ABAYE1514 or ABAYE1706 or ABAYE2246 or (ABAYE2992 and ABAYE3250 and ABAYE2951 and ABAYE2562 and ABAYE1586)

Fatty acid biosynthesis         (undecanoic acid; c11:0)
1. UNDACP
   4 Malonyl-[acyl-carrier protein] + 8 NADPH + Propanoyl-ACP => 4 Acyl carrier protein + 4 CO2 + 8 NADP+ + Undecanoyl-ACP  (cytosol)
   Genes: ABAYE1514 or ABAYE1706 or ABAYE2246 or (ABAYE2992 and ABAYE3250 and ABAYE2951 and ABAYE2562 and ABAYE1586)

Fatty acid biosynthesis         (dodecanoic acid; c12:0)
1. DODECACP
   Acetyl-ACP + 5 Malonyl-[acyl-carrier protein] + 10 NADPH => 5 Acyl carrier protein + 5 CO2 + Dodecanoyl-ACP + 10 NADP+  (cytosol)
   Genes: ABAYE1514 or ABAYE1706 or ABAYE2246 or (ABAYE2992 and ABAYE3250 and ABAYE2951 and ABAYE2562 and ABAYE1586)

Fatty acid biosynthesis           (tridecanoic acid; c13:0)
1. TRIACP
   5 Malonyl-[acyl-carrier protein] + 10 NADPH + Propanoyl-ACP => 5 Acyl carrier protein + 5 CO2 + 10 NADP+ + Tridecanoyl-ACP  (cytosol)
   Genes: ABAYE1514 or ABAYE1706 or ABAYE2246 or (ABAYE2992 and ABAYE3250 and ABAYE2951 and ABAYE2562 and ABAYE1586)

Fatty acid biosynthesis       (tetradecanoic acid; c14:0)
1. TETACP
   Acetyl-ACP + 6 Malonyl-[acyl-carrier protein] + 12 NADPH => 6 Acyl carrier protein + 6 CO2 + 12 NADP+ + Tetradecanoyl-ACP  (cytosol)
   Genes: ABAYE1514 or ABAYE1706 or ABAYE2246 or (ABAYE2992 and ABAYE3250 and ABAYE2951 and ABAYE2562 and ABAYE1586)

Fatty acid biosynthesis     (pentadecanoic acid; c15:0)
1. PENACP
   6 Malonyl-[acyl-carrier protein] + 12 NADPH + Propanoyl-ACP => 6 Acyl carrier protein + 6 CO2 + 12 NADP+ + Pentadecanoyl-ACP  (cytosol)
   Genes: ABAYE1514 or ABAYE1706 or ABAYE2246 or (ABAYE2992 and ABAYE3250 and ABAYE2951 and ABAYE2562 and ABAYE1586)

Fatty acid biosynthesis     (pentadecenoic acid; c15:1)
1. PENEACP
   6 Malonyl-[acyl-carrier protein] + 11 NADPH + Propanoyl-ACP => 6 Acyl carrier protein + 6 CO2 + 11 NADP+ + Pentadecenoyl-ACP  (cytosol)
   Genes: ABAYE1514 or ABAYE1706 or ABAYE2246 or (ABAYE2992 and ABAYE3250 and ABAYE2951 and ABAYE2562 and ABAYE1586)

Fatty acid biosynthesis      (hexadecanoic acid; c16:0)
1. HEXACP
   Acetyl-ACP + 7 Malonyl-[acyl-carrier protein] + 14 NADPH => 7 Acyl carrier protein + 7 CO2 + Hexanoyl acyl carrier protein + 14 NADP+  (cytosol)
   Genes: ABAYE1514 or ABAYE1706 or ABAYE2246 or (ABAYE2992 and ABAYE3250 and ABAYE2951 and ABAYE2562 and ABAYE1586)

Fatty acid biosynthesis      (hexadecenoic acid; c16:1)
1. HEXEACP
   Acetyl-ACP + 7 Malonyl-[acyl-carrier protein] + 13 NADPH => 7 Acyl carrier protein + 7 CO2 + Hexadecenoyl-ACP + 13 NADP+  (cytosol)
   Genes: ABAYE1514 or ABAYE1706 or ABAYE2246 or (ABAYE2992 and ABAYE3250 and ABAYE2951 and ABAYE2562 and ABAYE1586)

Fatty acid biosynthesis     (heptadecanoic acid; c17:0)
1. HEPACP
   7 Malonyl-[acyl-carrier protein] + 14 NADPH + Propanoyl-ACP => 7 Acyl carrier protein + 7 CO2 + Heptadecanoyl-ACP + 14 NADP+  (cytosol)
   Genes: ABAYE1514 or ABAYE1706 or ABAYE2246 or (ABAYE2992 and ABAYE3250 and ABAYE2951 and ABAYE2562 and ABAYE1586)

Fatty acid biosynthesis     (heptadecenoic acid; c17:1)
1. HEPEACP
   7 Malonyl-[acyl-carrier protein] + 13 NADPH + Propanoyl-ACP => 7 Acyl carrier protein + 7 CO2 + Heptadecenoyl-ACP + 13 NADP+  (cytosol)
   Genes: ABAYE1514 or ABAYE1706 or ABAYE2246 or (ABAYE2992 and ABAYE3250 and ABAYE2951 and ABAYE2562 and ABAYE1586)

Fatty acid biosynthesis      (octadecanoic acid; c18:0)
1. OCTACP
   Acetyl-ACP + 8 Malonyl-[acyl-carrier protein] + 16 NADPH => 8 Acyl carrier protein + 8 CO2 + 16 NADP+ + Octanoyl acyl carrier protein  (cytosol)
   Genes: ABAYE1514 or ABAYE1706 or ABAYE2246 or (ABAYE2992 and ABAYE3250 and ABAYE2951 and ABAYE2562 and ABAYE1586)

Fatty acid biosynthesis      (octadecenoic acid; c18:1)
1. OCTEACP
   Acetyl-ACP + 8 Malonyl-[acyl-carrier protein] + 15 NADPH => 8 Acyl carrier protein + 8 CO2 + 15 NADP+ + Octadecenoyl-ACP  (cytosol)
   Genes: ABAYE1514 or ABAYE1706 or ABAYE2246 or (ABAYE2992 and ABAYE3250 and ABAYE2951 and ABAYE2562 and ABAYE1586)

Fatty acid biosynthesis     (nonadecanoic acid; c19:0)
1. NONAACP
   8 Malonyl-[acyl-carrier protein] + 16 NADPH + Propanoyl-ACP => 8 Acyl carrier protein + 8 CO2 + 16 NADP+ + Nonadecanoyl-ACP  (cytosol)
   Genes: ABAYE1514 or ABAYE1706 or ABAYE2246 or (ABAYE2992 and ABAYE3250 and ABAYE2951 and ABAYE2562 and ABAYE1586)

Fatty acid biosynthesis     (nonadecenoic acid; c19:1)
1. NONEACP
   8 Malonyl-[acyl-carrier protein] + 15 NADPH + Propanoyl-ACP => 8 Acyl carrier protein + 8 CO2 + 15 NADP+ + Nonadecenoyl-ACP  (cytosol)
   Genes: ABAYE1514 or ABAYE1706 or ABAYE2246 or (ABAYE2992 and ABAYE3250 and ABAYE2951 and ABAYE2562 and ABAYE1586)

Fatty acid biosynthesis          (eicosanoic acid; c20:0)
1. EICACP
   Acetyl-ACP + 9 Malonyl-[acyl-carrier protein] + 18 NADPH => 9 Acyl carrier protein + 9 CO2 + Eicosanoyl-ACP + 18 NADP+  (cytosol)
   Genes: ABAYE1514 or ABAYE1706 or ABAYE2246 or (ABAYE2992 and ABAYE3250 and ABAYE2951 and ABAYE2562 and ABAYE1586)

Fatty acid metabolism           (decanoic acid; c10:0)
1. DECACID
   ATP C10H12N5O13P3 + 5 CoA + Decanoic acid + 4 FAD + 4 NAD+ => 5 Acetyl-CoA + AMP C10H12N5O7P + 4 FADH2 + 4 NADH + Diphosphate  (cytosol)
   Genes: (ABAYE2630 or ABAYE3678) and ABAYE1145 and (ABAYE0436 or ABAYE1204 or ABAYE2631) and (ABAYE1411 or ABAYE2460 or ABAYE3470) and (ABAYE0482 or ABAYE0915 or ABAYE2065 or ABAYE2290 or ABAYE2304 or ABAYE2311 or ABAYE2369 or ABAYE2370 or ABAYE2628 or ABAYE2852 or ABAYE3186 or ABAYE3470 or ABAYE3763 or ABAYE3764) and ABAYE3097 and ABAYE3471

Fatty acid metabolism           (dodecanoic acid; c12:0)
1. DODECACID
   ATP C10H12N5O13P3 + 6 CoA + Dodecanoic acid + 5 FAD + 5 NAD+ => 6 Acetyl-CoA + AMP C10H12N5O7P + 5 FADH2 + 5 NADH + Diphosphate  (cytosol)
   Genes: (ABAYE2630 or ABAYE3678) and ABAYE1145 and (ABAYE0436 or ABAYE1204 or ABAYE2631) and (ABAYE1411 or ABAYE2460 or ABAYE3470) and (ABAYE0482 or ABAYE0915 or ABAYE2065 or ABAYE2290 or ABAYE2304 or ABAYE2311 or ABAYE2369 or ABAYE2370 or ABAYE2628 or ABAYE2852 or ABAYE3186 or ABAYE3470 or ABAYE3763 or ABAYE3764) and ABAYE3097 and ABAYE3471

Fatty acid metabolism        (tetradecanoic acid; c14:0)
1. TETDECACID
   ATP C10H12N5O13P3 + 7 CoA + 6 FAD + 6 NAD+ + Tetradecanoic acid => 7 Acetyl-CoA + AMP C10H12N5O7P + 6 FADH2 + 6 NADH + Diphosphate  (cytosol)
   Genes: (ABAYE2630 or ABAYE3678) and ABAYE1145 and (ABAYE0436 or ABAYE1204 or ABAYE2631) and (ABAYE1411 or ABAYE2460 or ABAYE3470) and (ABAYE0482 or ABAYE0915 or ABAYE2065 or ABAYE2290 or ABAYE2304 or ABAYE2311 or ABAYE2369 or ABAYE2370 or ABAYE2628 or ABAYE2852 or ABAYE3186 or ABAYE3470 or ABAYE3763 or ABAYE3764) and ABAYE3097 and ABAYE3471

Fatty acid metabolism      (pentadecanoic acid; c15:0)
1. PENDECACID
   ATP C10H12N5O13P3 + 7 CoA + 6 FAD + 6 NAD+ + Pentadecanoic acid => 6 Acetyl-CoA + AMP C10H12N5O7P + 6 FADH2 + 6 NADH + Propanoyl-CoA + Diphosphate  (cytosol)
   Genes: (ABAYE2630 or ABAYE3678) and ABAYE1145 and (ABAYE0436 or ABAYE1204 or ABAYE2631) and (ABAYE1411 or ABAYE2460 or ABAYE3470) and (ABAYE0482 or ABAYE0915 or ABAYE2065 or ABAYE2290 or ABAYE2304 or ABAYE2311 or ABAYE2369 or ABAYE2370 or ABAYE2628 or ABAYE2852 or ABAYE3186 or ABAYE3470 or ABAYE3763 or ABAYE3764) and ABAYE3097 and ABAYE3471

Fatty acid metabolism       (hexadecanoic acid; c16:0)
1. HEXDECACID
   ATP C10H12N5O13P3 + 8 CoA + 7 FAD + Hexadecanoic acid + 7 NAD+ => 8 Acetyl-CoA + AMP C10H12N5O7P + 7 FADH2 + 7 NADH + Diphosphate  (cytosol)
   Genes: (ABAYE2630 or ABAYE3678) and ABAYE1145 and (ABAYE0436 or ABAYE1204 or ABAYE2631) and (ABAYE1411 or ABAYE2460 or ABAYE3470) and (ABAYE0482 or ABAYE0915 or ABAYE2065 or ABAYE2290 or ABAYE2304 or ABAYE2311 or ABAYE2369 or ABAYE2370 or ABAYE2628 or ABAYE2852 or ABAYE3186 or ABAYE3470 or ABAYE3763 or ABAYE3764) and ABAYE3097 and ABAYE3471

Fatty acid metabolism       (hexadecenoic acid; c16:1)
1. HEXEDECACID
   ATP C10H12N5O13P3 + 8 CoA + 7 FAD + Hexadecenoic acid + 7 NAD+ => 8 Acetyl-CoA + AMP C10H12N5O7P + 7 FADH2 + 7 NADH + Diphosphate  (cytosol)
   Genes: (ABAYE2630 or ABAYE3678) and ABAYE1145 and (ABAYE0436 or ABAYE1204 or ABAYE2631) and (ABAYE1411 or ABAYE2460 or ABAYE3470) and (ABAYE0482 or ABAYE0915 or ABAYE2065 or ABAYE2290 or ABAYE2304 or ABAYE2311 or ABAYE2369 or ABAYE2370 or ABAYE2628 or ABAYE2852 or ABAYE3186 or ABAYE3470 or ABAYE3763 or ABAYE3764) and ABAYE3097 and ABAYE3471

Fatty acid metabolism       (heptadecanoic acid; c17:0)
1. HEPDECACID
   ATP C10H12N5O13P3 + 8 CoA + 7 FAD + Heptadecanoic acid + 7 NAD+ => 7 Acetyl-CoA + AMP C10H12N5O7P + 7 FADH2 + 7 NADH + Propanoyl-CoA + Diphosphate  (cytosol)
   Genes: (ABAYE2630 or ABAYE3678) and ABAYE1145 and (ABAYE0436 or ABAYE1204 or ABAYE2631) and (ABAYE1411 or ABAYE2460 or ABAYE3470) and (ABAYE0482 or ABAYE0915 or ABAYE2065 or ABAYE2290 or ABAYE2304 or ABAYE2311 or ABAYE2369 or ABAYE2370 or ABAYE2628 or ABAYE2852 or ABAYE3186 or ABAYE3470 or ABAYE3763 or ABAYE3764) and ABAYE3097 and ABAYE3471

Fatty acid metabolism       (heptadecenoic acid; c17:1)
1. HEPEDECACID
   ATP C10H12N5O13P3 + 8 CoA + 7 FAD + Heptadecenoic acid + 7 NAD+ => 7 Acetyl-CoA + AMP C10H12N5O7P + 7 FADH2 + 7 NADH + Propanoyl-CoA + Diphosphate  (cytosol)
   Genes: (ABAYE2630 or ABAYE3678) and ABAYE1145 and (ABAYE0436 or ABAYE1204 or ABAYE2631) and (ABAYE1411 or ABAYE2460 or ABAYE3470) and (ABAYE0482 or ABAYE0915 or ABAYE2065 or ABAYE2290 or ABAYE2304 or ABAYE2311 or ABAYE2369 or ABAYE2370 or ABAYE2628 or ABAYE2852 or ABAYE3186 or ABAYE3470 or ABAYE3763 or ABAYE3764) and ABAYE3097 and ABAYE3471

Fatty acid metabolism        (octadecanoic acid; c18:0)
1. OCTDECACID
   ATP C10H12N5O13P3 + 9 CoA + 8 FAD + 8 NAD+ + Octadecanoic acid => 9 Acetyl-CoA + AMP C10H12N5O7P + 8 FADH2 + 8 NADH + Diphosphate  (cytosol)
   Genes: (ABAYE2630 or ABAYE3678) and ABAYE1145 and (ABAYE0436 or ABAYE1204 or ABAYE2631) and (ABAYE1411 or ABAYE2460 or ABAYE3470) and (ABAYE0482 or ABAYE0915 or ABAYE2065 or ABAYE2290 or ABAYE2304 or ABAYE2311 or ABAYE2369 or ABAYE2370 or ABAYE2628 or ABAYE2852 or ABAYE3186 or ABAYE3470 or ABAYE3763 or ABAYE3764) and ABAYE3097 and ABAYE3471

Fatty acid metabolism        (octadecenoic acid; c18:1)
1. OCTEDECACID
   ATP C10H12N5O13P3 + 9 CoA + 8 FAD + 8 NAD+ + Octadecenoic acid => 9 Acetyl-CoA + AMP C10H12N5O7P + 8 FADH2 + 8 NADH + Diphosphate  (cytosol)
   Genes: (ABAYE2630 or ABAYE3678) and ABAYE1145 and (ABAYE0436 or ABAYE1204 or ABAYE2631) and (ABAYE1411 or ABAYE2460 or ABAYE3470) and (ABAYE0482 or ABAYE0915 or ABAYE2065 or ABAYE2290 or ABAYE2304 or ABAYE2311 or ABAYE2369 or ABAYE2370 or ABAYE2628 or ABAYE2852 or ABAYE3186 or ABAYE3470 or ABAYE3763 or ABAYE3764) and ABAYE3097 and ABAYE3471

Transport, Extracellular
1. Ammonia reversible transport (NH4t)
   Ammonium [extracellular space] <=> Ammonium [cytosol]
   Genes: ABAYE0735 or ABAYE3548
2. H2O transport via diffusion (H2Ot)
   H2O [extracellular space] <=> H2O [cytosol]